Organism: Homo sapiens
Category: Metabolic

## Description
A triglyceride (TG, triacylglycerol, TAG, or triacylglyceride) is an ester derived from glycerol and three fatty acids. Triglycerides are the main constituents of body fat in humans and other animals, as well as vegetable fat. They are also present in the blood to enable the bidirectional transference of adipose fat and blood glucose from the liver, and are a major component of human skin oils. (Wikipedia) De novo biosynthesis of triglycerides is also known as the phosphatidic acid pathway, and it is mainly associated with the liver and adipose tissue. All membrane-localized enzymes are coloured dark green in the image. First, dihydroxyacetone phosphate (or glycerone phosphate) from glycolysis is used by the cytosolic enzyme glycerol-3-phosphate dehydrogenase [NAD(+)] to synthesize sn-glycerol 3-phosphate. Second, the mitochondrial outer membrane enzyme glycerol-3-phosphate acyltransferase esterifies an acyl-group to the sn-1 position of sn-glycerol 3-phosphate to form 1-acyl-sn-glycerol 3-phosphate (lysophosphatidic acid or LPA). The next three steps are localized to the endoplasmic reticulum membrane. The enzyme 1-acyl-sn-glycerol-3-phosphate acyltransferase converts LPA into phosphatidic acid (1,2-diacyl-sn-glycerol 3-phosphate) by esterifying an acyl-group to the sn-2 position of the glycerol backbone. Next, magnesium-dependent phosphatidate phosphatase catalyzes the conversion of phosphatidic acid into diacylglycerol. Last, the enzyme diacylglycerol O-acyltransferase synthesizes triacylglycerol from diacylglycerol and a fatty acyl-CoA.

## Proteins
Glycerol-3-phosphate acyltransferase 1, mitochondrial (GPAM, Q9HCL2); Glycerol-3-phosphate dehydrogenase [NAD(+)], cytoplasmic (GPD1, P21695); 1-acyl-sn-glycerol-3-phosphate acyltransferase alpha (AGPAT1, Q99943); Diacylglycerol O-acyltransferase 1 (DGAT1, O75907); Phosphatidate phosphatase LPIN1 (LPIN1, Q14693)

## Metabolites
Adrenoyl-CoA; Coenzyme A; DG(20:1(11Z)/20:2(11Z,14Z)/0:0); Dihydroxyacetone phosphate; Eicosadienoyl-CoA; Glycerol 3-phosphate; Gondoyl-CoA; Hydrogen Ion; LPA(20:1(11Z)/0:0); NAD; NADH; PA(20:1(11Z)/20:2(11Z,14Z)); Phosphate; TG(20:1(11Z)/20:2(11Z,14Z)/22:4(7Z,10Z,13Z,16Z)); Water

## Steps
1. NADH + Dihydroxyacetone phosphate + Hydrogen Ion => NAD + Glycerol 3-phosphate; enzyme: Glycerol-3-phosphate dehydrogenase [NAD(+)], cytoplasmic (GPD1)
2. Gondoyl-CoA + Glycerol 3-phosphate => Coenzyme A + LPA(20:1(11Z)/0:0); enzyme: Glycerol-3-phosphate acyltransferase 1, mitochondrial (GPAM)
3. LPA(20:1(11Z)/0:0) + Eicosadienoyl-CoA => Coenzyme A + PA(20:1(11Z)/20:2(11Z,14Z)); enzyme: 1-acyl-sn-glycerol-3-phosphate acyltransferase alpha (AGPAT1)
4. Water + PA(20:1(11Z)/20:2(11Z,14Z)) => DG(20:1(11Z)/20:2(11Z,14Z)/0:0) + Phosphate; enzyme: Phosphatidate phosphatase LPIN1 (LPIN1)
5. DG(20:1(11Z)/20:2(11Z,14Z)/0:0) + Adrenoyl-CoA => Coenzyme A + TG(20:1(11Z)/20:2(11Z,14Z)/22:4(7Z,10Z,13Z,16Z)); enzyme: Diacylglycerol O-acyltransferase 1 (DGAT1)

## Linked pathways
Glycolysis via Dihydroxyacetone phosphate

## References
PMID 18238778, PMID 21873652, PMID 16214399, PMID 8944226, PMID 24549054, PMID 7772607, PMID 14702039, PMID 17974005

Pathway: De Novo Triacylglycerol Biosynthesis TG(20:1(11Z)/20:2(11Z,14Z)/22:4(7Z,10Z,13Z,16Z)) (SMP0034459, PW035361)